Model Exported from COBRA Toolbox (emilpaulitz/PCM): MetaCyc:adenosine nucleotides degradation I
Organism: an organism or community that the file does not name
3 reactions.

- Adenosine 5-monophosphate + H2O, water + H+, proton + 0.447034 prot_standard => Inosine 5-Monophosphate + Ammonia in the chloroplast. AMP aminohydrolase (EC 3.5.4.17, 3.5.4.6), no gene assigned. Rhea 14777, 14778; KEGG R00181; MetaNetX MNXR190279. Evidence and GPR from Uniprot or BRENDA
- H2O, water + H+, proton + Inosine 5-Monophosphate + NAD+ + 0.447034 prot_standard => NADH + Xanthosine 5'-phosphate in the chloroplast. IMP:NAD+ oxidoreductase (EC 1.1.1.205), no gene assigned. Rhea 11708, 11709; KEGG R01130; MetaNetX MNXR188253. Evidence and GPR from Uniprot or BRENDA
- NADH + Xanthosine 5'-phosphate + 0.447034 prot_standard => H2O, water + H+, proton + Inosine 5-Monophosphate + NAD+ in the chloroplast. IMP:NAD+ oxidoreductase (reversible) (EC 1.1.1.205), no gene assigned. Rhea 11708, 11709; KEGG R01130; MetaNetX MNXR188253. Evidence and GPR from Uniprot or BRENDA